Generated from BioCyc Pathway/Genome Database (SMRUCC/GCModeller): L-lysine degradation VI
Organism: an organism or community that the file does not name
3 reactions and 2 genes.

- 2-oxoglutarate + L-lysine <-> L-glutamate + (S)-2-amino-6-oxohexanoate in the CCO-CYTOSOL. L-Lysine:2-oxoglutarate 6-aminotransferase (EC 2.6.1.36), encoded by XC_1733.
- (S)-2-amino-6-oxohexanoate <-> (S)-2,3,4,5-tetrahydropiperidine-2-carboxylate + H2O + H+ in the CCO-CYTOSOL. 2-Aminoadipate 6-semialdehyde, no gene assigned.
- (S)-2,3,4,5-tetrahydropiperidine-2-carboxylate + NAD+ + 2 H2O -> L-2-aminoadipate + NADH + H+ in the CCO-CYTOSOL. RXN-8162 (EC 1.2.1.-), encoded by XC_2445.